A KEGG organism pathway
Organism: Enterobacter hormaechei subsp. steigerwaltii (Prokaryotes > Bacteria > Enterobacteria > Enterobacter)
Genes are placed on KEGG's reference pathway by orthology. The organism may not use every step.

## Genes
lacZ (LI62_05555): beta-D-galactosidase [K01190; EC 3.2.1.23]
LI62_17535: N(4)-(beta-N-acetylglucosaminyl)-L-asparaginase [K01444; EC 3.5.1.26]
ebgA (LI62_17400): beta-D-galactosidase [K12111; EC 3.2.1.23]
ebgC (LI62_17405): evolved beta-galactosidase subunit beta [K12112]
LI62_02970: beta-N-acetylhexosaminidase [K12373; EC 3.2.1.52]

The pathway described above: Other glycan degradation - Enterobacter hormaechei subsp. steigerwaltii
KEGG pathway ecly00511
Class: Metabolism > Glycan biosynthesis and metabolism
